1196190.3 (emmamglass/PATHGENN): Glycolysis / Gluconeogenesis
Organism: Listeria monocytogenes serotype 1/2a str. 10-1047
31 reactions and 68 genes.
The model file names no subsystems; reactions are grouped by the subsystem or pathway that their identifiers have in BiGG, VMH, KEGG or MetaCyc, so a group may be only a fragment of its pathway.
Gene identifiers with a prefix, such as cbe:Cbei_4565, appear to be sequence matches in KEGG and can belong to other species.

1. ATP:alpha-D-glucose 6-phosphotransferase (rxn38359_c), EC 2.7.1.1, 2.7.1.2
   ALPHA-D-GLUCOSE + ATP <=> 6-O-phosphonato-alpha-D-glucopyranose + ADP + H+  (cytosol)
   Genes: cbe:Cbei_4565 or myl:C3E77_01360 or lch:Lcho_3330 or bce:BC0441 or rdp:RD2015_3675 or aqt:FN924_15425 or lmot:LMOSLCC2540_0038 or fmo:C4N19_01680 or miu:ABE85_02535 or masw:AM586_23275 or lmo:lmo1339 or bgl:bglu_1g08040 or gym:GYMC10_4090

2. RXN-6182 (rxn38399_c), EC 5.3.1.9
   6-O-phosphonato-alpha-D-glucopyranose <=> 6-O-phosphonato-beta-D-fructofuranose  (cytosol)
   Genes: erd:G7062_03030 or lmo:lmo2367

3. 6-phosphofructokinase (rxn38004_c), EC 2.7.1.11
   6-O-phosphonato-beta-D-fructofuranose + ATP <=> 1,6-di-O-phosphonato-beta-D-fructofuranose + ADP + H+  (cytosol)
   Genes: lmo:lmo1571

4. 1,6-Diphosphofructose aldolase (rxn38097_c), EC 4.1.2.13
   1,6-di-O-phosphonato-beta-D-fructofuranose <=> Glycerone-phosphate + Glyceraldehyde3-phosphate  (cytosol)
   Genes: lmo:lmo2133 or lmn:LM5578_0394 or lmo:lmo2134

5. Triosephosphate Isomerase (rxn33035_c), EC 5.3.1.1
   Glyceraldehyde3-phosphate <=> Glycerone-phosphate  (cytosol)
   Genes: lmn:LM5578_0381 or lmn:LM5578_2652

6. 3-phosphoglyceraldehyde dehydrogenase (rxn38113_c), EC 1.2.1.12, 1.2.1.59
   NAD + Phosphate + Glyceraldehyde3-phosphate <=> NADH + H+ + 1,3-Bisphospho-D-glycerate  (cytosol)
   Genes: xyk:GT347_12830 or lmn:LM5578_2654

7. 3-PGK (rxn38257_c), EC 2.7.2.3
   ATP + 3-Phosphoglycerate <=> 1,3-Bisphospho-D-glycerate + ADP  (cytosol)
   Genes: dsd:GD606_04755 or lmo:lmo2458

8. D-fructose 1,6-diphosphatase (rxn30665_c), EC 3.1.3.11
   H2O + 1,6-di-O-phosphonato-beta-D-fructofuranose <=> Phosphate + 6-O-phosphonato-beta-D-fructofuranose  (cytosol)
   Genes: lmo:lmo0830

9. Protein-N(pai)-phosphohistidine:sugar N(pai)-phosphotransferase (rxn15363_c), EC 2.7.1.69
   Protein N-pros-phosphohistidine + ALPHA-D-GLUCOSE <=> Protein histidine + 6-O-phosphonato-alpha-D-glucopyranose  (cytosol)
   Genes: lmn:LM5578_1099

10. Protein-N(pai)-phosphohistidine:sugar N(pai)-phosphotransferase (rxn06678_c), EC 2.7.1.69
   Salicin + Protein N-pros-phosphohistidine <=> Salicin-6P + Protein histidine  (cytosol)
   Genes: lmn:LM5578_1099

11. Salicin 6-phosphate glucohydrolase (rxn03482_c), EC 3.2.1.86
   Salicin-6P + H2O <=> Saligenin + beta-D-Glucose 6-phosphate  (cytosol)
   Genes: lmn:LM5578_0998 or lmo:lmo0574 or lmo:lmo0536 or lmn:LM5578_0357 or sof:NCTC11214_02786 or lmn:LM5578_0549 or lmo:lmo0018 or lmo:lmo0739 or lmn:LM5578_0305 or lmn:LM5578_0316 or lmn:LM5578_0087 or lmn:LM5578_0097 or lmoe:BN418_0341

12. Glucokinase (rxn33404_c), EC 2.7.1.1, 2.7.1.2
   beta-D-Glucose + ATP <=> beta-D-Glucose 6-phosphate + ADP + H+  (cytosol)
   Genes: cbe:Cbei_4565 or myl:C3E77_01360 or lch:Lcho_3330 or bce:BC0441 or rdp:RD2015_3675 or aqt:FN924_15425 or lmot:LMOSLCC2540_0038 or fmo:C4N19_01680 or miu:ABE85_02535 or masw:AM586_23275 or lmo:lmo1339 or bgl:bglu_1g08040 or gym:GYMC10_4090

13. Glucose-6-Phosphate Isomerase (rxn34220_c), EC 5.1.3.15, 5.3.1.9
   D-glucose-6-phosphate <=> beta-D-Glucose 6-phosphate  (cytosol)
   Genes: erd:G7062_03030 or lmo:lmo2367

14. Glucose-6-Phosphate Isomerase (rxn33486_c), EC 5.3.1.9
   beta-D-Glucose 6-phosphate <=> D-fructose-6-phosphate  (cytosol)
   Genes: erd:G7062_03030 or lmo:lmo2367

15. Arbutin 6-phosphate glucohydrolase (rxn03481_c), EC 3.2.1.86
   Arbutin-6P + H2O <=> Quinol + beta-D-Glucose 6-phosphate  (cytosol)
   Genes: lmn:LM5578_0998 or lmo:lmo0574 or lmo:lmo0536 or lmn:LM5578_0357 or sof:NCTC11214_02786 or lmn:LM5578_0549 or lmo:lmo0018 or lmo:lmo0739 or lmn:LM5578_0305 or lmn:LM5578_0316 or lmn:LM5578_0087 or lmn:LM5578_0097 or lmoe:BN418_0341

16. Protein-N(pai)-phosphohistidine:sugar N(pai)-phosphotransferase (rxn06860_c), EC 2.7.1.69
   Ursin + Protein N-pros-phosphohistidine <=> Arbutin-6P + Protein histidine  (cytosol)
   Genes: lmn:LM5578_1099

17. (S)-Lactate:NAD+ oxidoreductase (rxn34240_c), EC 1.1.1.27
   NAD + L-Lactate <=> NADH + Pyruvate + H+  (cytosol)
   Genes: tvu:AB849_006125 or lmn:LM5578_1814 or lmo:lmo1534 or lmo:lmo0210

18. pyruvate dehydrogenase E1 component alpha subunit (rxn31361_c), EC 1.2.4.1, 2.2.1.6, 4.1.1.1
   Pyruvate + TPP + H+ => CO2 + 2-Hydroxyethyl-ThPP  (cytosol)
   Genes: lmn:LM5578_2185 or lmo:lmo1052 or lmo:lmo1053 or lmn:LM5578_2208 or lmo:lmo1985

19. 2-(alpha-Hydroxyethyl)thiamine diphosphate:lipoamide (rxn34254_c), EC 1.2.4.1
   Lipoamide + 2-Hydroxyethyl-ThPP <=> TPP + S-Acetyldihydrolipoamide  (cytosol)
   Genes: lmo:lmo1052 or lmo:lmo1053

20. DIHYDLIPACETRANS-RXN (rxn38077_c), EC 2.3.1.12
   Acetyl-CoA + Dihydrolipoamide <=> CoA + S-Acetyldihydrolipoamide  (cytosol)
   Genes: lmn:LM5578_1137

21. ATP:pyruvate 2-O-phosphotransferase (rxn35242_c), EC 2.7.1.40
   ADP + Phosphoenolpyruvate + H+ <=> ATP + Pyruvate  (cytosol)
   Genes: lmo:lmo1570

22. pyruvate synthase (rxn35453_c), EC 1.2.7.-, 1.2.7.1
   CoA + Pyruvate + 2 Oxidizedferredoxin <=> CO2 + Acetyl-CoA + H+ + 2 Reducedferredoxin  (cytosol)
   Genes: lmo:lmo0829

23. 2-Phospho-D-glycerate 2,3-phosphomutase (rxn35234_c), EC 5.4.2.1, 5.4.2.11, 5.4.2.12
   3-Phosphoglycerate <=> 2-Phospho-D-glycerate  (cytosol)
   Genes: strs:SSAL8618_05235 or lmn:LM5578_2651 or lmn:LM5578_2408

24. 14-3-2-protein (rxn37953_c), EC 4.2.1.11
   2-Phospho-D-glycerate <=> H2O + Phosphoenolpyruvate  (cytosol)
   Genes: lmo:lmo2455

25. Gtp:Oxaloacetate Carboxy-Lyase (Adding Gtp;Phosphoenolpyruvate-Forming) (rxn00305_c), EC 4.1.1.32
   Oxaloacetate + GTP <=> CO2 + GDP + Phosphoenolpyruvate  (cytosol)
   Genes: tbm:BK010_04020

26. Aldose 1-epimerase (rxn34185_c), EC 5.1.3.3
   D-Glucose <=> beta-D-Glucose  (cytosol)
   Genes: synp:Syn7502_02178 or lmn:LM5578_2671

27. Phosphoglucomutase (rxn33867_c), EC 5.4.2.2, 5.4.2.5
   Glucose-1-phosphate <=> D-glucose-6-phosphate  (cytosol)
   Genes: lmn:LM5578_2670 or salx:SALLE_v1c03860

28. ALCOHOL-DEHYDROG-RXN (rxn38034_c), EC 1.1.1.1, 1.1.1.71
   Ethanol + NAD <=> NADH + H+ + Acetaldehyde  (cytosol)
   Genes: reh:H16_B1699 or lmo:lmo1634 or btw:BF38_4662

29. Enzyme N6-(Dihydrolipoyl)Lysine:Nad+ Oxidoreductase; Dihydrolipoyl Dehydrogenase (rxn31329_c), EC 1.8.1.4
   Dihydrolipoamide-E + NAD <=> Enzyme N6-(lipoyl)lysine + NADH + H+  (cytosol)
   Genes: lmn:LM5578_1511 or lmo:lmo1055

30. Acetyl-Coa Synthetase (rxn30338_c), EC 6.2.1.1
   ATP + CoA + Acetate => PPi + AMP + Acetyl-CoA + H+  (cytosol)
   Genes: llm:llmg_0627 or lmn:LM5578_0140

31. Itp:Oxaloacetate Carboxy-Lyase (Adding Itp; Phosphoenolpyruvate-Forming) (rxn00519_c), EC 4.1.1.32
   Oxaloacetate + ITP => CO2 + Phosphoenolpyruvate + IDP  (cytosol)
   Genes: tbm:BK010_04020

Genes: lmo:lmo1571, lmo:lmo2133, lmn:LM5578_0394, lmo:lmo2134, lmo:lmo0830, lmn:LM5578_2185, lmo:lmo1052, lmo:lmo1053, lmn:LM5578_2208, lmo:lmo1985, cbe:Cbei_4565, myl:C3E77_01360, lch:Lcho_3330, bce:BC0441, rdp:RD2015_3675, aqt:FN924_15425, lmot:LMOSLCC2540_0038, fmo:C4N19_01680, miu:ABE85_02535, masw:AM586_23275, lmo:lmo1339, bgl:bglu_1g08040, gym:GYMC10_4090, erd:G7062_03030, lmo:lmo2367, lmo:lmo1570, lmn:LM5578_0998, lmo:lmo0574, lmo:lmo0536, lmn:LM5578_0357, sof:NCTC11214_02786, lmn:LM5578_0549, lmo:lmo0018, lmo:lmo0739, lmn:LM5578_0305, lmn:LM5578_0316, lmn:LM5578_0087, lmn:LM5578_0097, lmoe:BN418_0341, tvu:AB849_006125, lmn:LM5578_1814, lmo:lmo1534, lmo:lmo0210, strs:SSAL8618_05235, lmn:LM5578_2651, lmn:LM5578_2408, synp:Syn7502_02178, lmn:LM5578_2671, lmn:LM5578_2670, salx:SALLE_v1c03860, lmo:lmo0829, lmn:LM5578_1137, lmn:LM5578_0381, lmn:LM5578_2652, dsd:GD606_04755, lmo:lmo2458, reh:H16_B1699, lmo:lmo1634, btw:BF38_4662, lmn:LM5578_1511, lmo:lmo1055, lmo:lmo2455, lmn:LM5578_1099, xyk:GT347_12830, lmn:LM5578_2654, llm:llmg_0627, lmn:LM5578_0140, tbm:BK010_04020